Pentose phosphate pathway in an organism or community that the file does not name
Subsystem of model_spneumoniaeR6 (BioSystemsUM/biomeneco), a genome-scale metabolic model of an organism or community that the file does not name. It holds 16 reactions and 19 genes.

reaction | equation | compartment | EC | gene rule | PMID
2-Deoxy-D-ribose1-phosphate<=>2-Deoxy-D-ribose5-phosphate | 2-Deoxy-D-ribose 1-phosphate <=> 2-Deoxy-D-ribose 5-phosphate | cytoplasmic | 5.4.2.7 | deoB [spr0732] | -
2-Deoxy-D-ribose5-phosphate<=>D-Glyceraldehyde3-phosphate+Acetaldehyde | 2-Deoxy-D-ribose 5-phosphate <=> D-Glyceraldehyde 3-phosphate + Acetaldehyde | cytoplasmic | 4.1.2.4 | deoC [spr0745] | -
beta-D-Fructose1,6-bisphosphate<=>Glyceronephosphate+D-Glyceraldehyde3-phosphate | beta-D-Fructose 1,6-bisphosphate <=> D-Glyceraldehyde 3-phosphate + Glycerone phosphate | cytoplasmic | 4.1.2.13 | fba [spr0530] | -
D-Ribose5-phosphate+D-Xylulose5-phosphate<=>Sedoheptulose7-phosphate+D-Glyceraldehyde3-phosphate | D-Xylulose 5-phosphate + D-Ribose 5-phosphate <=> D-Glyceraldehyde 3-phosphate + Sedoheptulose 7-phosphate | cytoplasmic | 2.2.1.1 | tktN [spr1937] or tktA [spr1841] or tktC [spr1936] | -
beta-D-Fructose6-phosphate+D-Glyceraldehyde3-phosphate<=>D-Erythrose4-phosphate+D-Xylulose5-phosphate | D-Glyceraldehyde 3-phosphate + beta-D-Fructose 6-phosphate <=> D-Erythrose 4-phosphate + D-Xylulose 5-phosphate | cytoplasmic | 2.2.1.1 | tktN [spr1937] | -
D-Ribulose5-phosphate<=>D-Xylulose5-phosphate | D-Ribulose 5-phosphate <=> D-Xylulose 5-phosphate | cytoplasmic | 5.1.3.1 | rpe [spr1797] | -
Sedoheptulose7-phosphate+D-Glyceraldehyde3-phosphate<=>D-Erythrose4-phosphate+beta-D-Fructose6-phosphate | D-Glyceraldehyde 3-phosphate + Sedoheptulose 7-phosphate <=> D-Erythrose 4-phosphate + beta-D-Fructose 6-phosphate | cytoplasmic | 2.2.1.2 | talC [spr0233] | -
ATP+beta-D-Fructose6-phosphate=>ADP+beta-D-Fructose1,6-bisphosphate | beta-D-Fructose 6-phosphate + ATP => ADP + beta-D-Fructose 1,6-bisphosphate | cytoplasmic | 2.7.1.11 | pfkA [spr0796] or fruB [spr0779] or lacC [spr1074] | -
alpha-D-Glucose6-phosphate<=>beta-D-Fructose6-phosphate | alpha-D-Glucose 6-phosphate <=> beta-D-Fructose 6-phosphate | cytoplasmic | 5.3.1.9 | pgi [spr1882] | -
alpha-D-Glucose6-phosphate<=>beta-D-Glucose6-phosphate | alpha-D-Glucose 6-phosphate <=> beta-D-Glucose 6-phosphate | cytoplasmic | 5.1.3.15, 5.3.1.9 | pgi [spr1882] | -
beta-D-Glucose6-phosphate+NADP+=>D-Glucono-1,5-lactone6-phosphate+NADPH+H+ | NADP+ + beta-D-Glucose 6-phosphate => H+ + D-Glucono-1,5-lactone 6-phosphate + NADPH | cytoplasmic | 1.1.1.49 | zwf [spr1122] | -
D-Glucono-1,5-lactone6-phosphate+H2O=>6-Phospho-D-gluconate | H2O + D-Glucono-1,5-lactone 6-phosphate => 6-Phospho-D-gluconate | cytoplasmic | 3.1.1.31 | spr1358 | -
6-Phospho-D-gluconate+NADP+=>D-Ribulose5-phosphate+CO2+NADPH+H+ | NADP+ + 6-Phospho-D-gluconate => D-Ribulose 5-phosphate + H+ + NADPH + CO2 | cytoplasmic | 1.1.1.44 | gnd [spr0335] | -
D-Ribulose5-phosphate<=>D-Ribose5-phosphate | D-Ribulose 5-phosphate <=> D-Ribose 5-phosphate | cytoplasmic | - | spr0731 | -
ATP+D-Ribose5-phosphate=>AMP+5-Phospho-alpha-D-ribose1-diphosphate | ATP + D-Ribose 5-phosphate => 5-Phospho-alpha-D-ribose 1-diphosphate + AMP | cytoplasmic | 2.7.6.1 | prsA [spr0028] or prs [spr1002] | -
D-Ribose5-phosphate<=>alpha-D-Ribose1-phosphate | D-Ribose 5-phosphate <=> alpha-D-Ribose 1-phosphate | cytoplasmic | 5.4.2.2, 5.4.2.7 | pgm [spr1351] or deoB [spr0732] | -